One subsystem of filtered-Reactions.tbl (DriesClose/Validation-PaRMMoSaHN), a genome-scale metabolic model of an organism or community that the file does not name: 16 reactions and 13 genes.

1. L-Leucine:2-oxoglutarate aminotransferase, EC 2.6.1.42
   2-Oxoglutarate + L-Leucine <-> L-Glutamate + 4MOP  (cytosol)
   Genes: EABAIN_06920

2. L-Valine:2-oxoglutarate aminotransferase, EC 2.6.1.42
   2-Oxoglutarate + L-Valine <-> L-Glutamate + 3-Methyl-2-oxobutanoate  (cytosol)
   Genes: EABAIN_06920

3. L-Isoleucine:2-oxoglutarate aminotransferase, EC 2.6.1.42
   2-Oxoglutarate + L-Isoleucine <-> L-Glutamate + 3MOP  (cytosol)
   Genes: EABAIN_06920

4. 2,3-Dihydroxy-3-methylbutanoate hydro-lyase, EC 4.2.1.9
   2,3-Dihydroxy-isovalerate -> H2O + 3-Methyl-2-oxobutanoate  (cytosol)
   Genes: EABAIN_06470

5. (R)-2-Methylmalate hydro-lyase, EC 4.2.1.35
   D-Citramalate <-> H2O + Citraconate  (cytosol)
   Genes: EABAIN_06455 and (EABAIN_06460 or EABAIN_06465)

6. (R)-2,3-Dihydroxy-3-methylbutanoate hydro-lyase, EC 4.2.1.9
   (2R)-2,3-dihydroxy-3-methylbutanoate -> H2O + 3-Methyl-2-oxobutanoate  (cytosol)
   Genes: EABAIN_06470

7. pyruvate:pyruvate acetaldehydetransferase (decarboxylating), EC 2.2.1.6, 4.1.3.18
   H+ + 2 Pyruvate -> CO2 + ALCTT  (cytosol)
   Genes: (EABAIN_06315 or EABAIN_06475 or EABAIN_11345) and EABAIN_06480

8. 2-Acetolactate pyruvate-lyase (carboxylating), EC 2.2.1.6, 4.1.3.18
   ALCTT + TPP <-> Pyruvate + 2-Hydroxyethyl-ThPP  (cytosol)
   Genes: (EABAIN_06315 or EABAIN_06475 or EABAIN_11345) and EABAIN_06480

9. pyruvate:thiamin diphosphate acetaldehydetransferase (decarboxylating), EC 2.2.1.6, 4.1.3.18
   H+ + Pyruvate + TPP -> CO2 + 2-Hydroxyethyl-ThPP  (cytosol)
   Genes: EABAIN_00235 and (EABAIN_00240 or EABAIN_06480) and (EABAIN_06315 or EABAIN_06475 or EABAIN_11345)

10. (S)-2-Aceto-2-hydroxybutanoate pyruvate-lyase (carboxylating), EC 2.2.1.6, 4.1.3.18
   2-Hydroxyethyl-ThPP + 2-Oxobutyrate <-> TPP + 2-Aceto-2-hydroxybutanoate  (cytosol)
   Genes: (EABAIN_06315 or EABAIN_06475 or EABAIN_11345) and EABAIN_06480

11. (S)-2-Acetolactate pyruvate-lyase (carboxylating), EC 2.2.1.6, 4.1.3.18
   TPP + (2S)-2-hydroxy-2-methyl-3-oxobutanoate <-> Pyruvate + 2-Hydroxyethyl-ThPP  (cytosol)
   Genes: (EABAIN_06315 or EABAIN_06475 or EABAIN_11345) and EABAIN_06480

12. pyruvate:2-oxobutanoate acetaldehydetransferase (decarboxylating), EC 2.2.1.6, 4.1.3.18
   H+ + Pyruvate + 2-Oxobutyrate -> CO2 + 2-Aceto-2-hydroxybutanoate  (cytosol)
   Genes: (EABAIN_06315 or EABAIN_06475 or EABAIN_11345) and EABAIN_06480

13. ketol-acid reductoisomerase (2-Acetolactate), EC 1.1.1.86, 1.1.1.89
   H+ + NADPH + 2-Aceto-2-hydroxybutanoate <-> NADP + 2,3-Dihydroxy-3-methylvalerate  (cytosol)
   Genes: EABAIN_06445 or EABAIN_06485

14. (R)-2,3-Dihydroxy-3-methylpentanoate hydro-lyase, EC 4.2.1.9
   2,3-Dihydroxy-3-methylvalerate -> H2O + 3MOP  (cytosol)
   Genes: EABAIN_06470

15. dihydroxy-acid dehydratase (2,3-dihydroxy-3-methylpentanoate), EC 4.2.1.9
   2,3-Dihydroxy-3-methylvalerate -> H2O + (R)-2-Oxo-3-methylpentanoate  (cytosol)
   Genes: EABAIN_06470

16. pyruvate:pyruvate acetaldehydetransferase (decarboxylating), EC 2.2.1.6, 4.1.3.18
   H+ + 2 Pyruvate -> CO2 + (2S)-2-hydroxy-2-methyl-3-oxobutanoate  (cytosol)
   Genes: (EABAIN_06315 or EABAIN_06475 or EABAIN_11345) and EABAIN_06480

Subsystem: L-isoleucine biosynthesis II